De Novo Triacylglycerol Biosynthesis TG(i-22:0/a-13:0/i-18:0) (SMP0104296, PW105336)

Organism: Mus musculus
Category: Metabolite Pathway / Metabolic
Propagated by homology from SMP0041980

Reactions and transport
1. NADH + Dihydroxyacetone phosphate + Hydrogen Ion => NAD + Glycerol 3-phosphate; catalyst: Glycerol-3-phosphate dehydrogenase [NAD(+)], cytoplasmic (Gpd1)
2. Isodocosanoyl-CoA + Glycerol 3-phosphate => Coenzyme A + LPA(i-22:0/0:0); catalyst: Glycerol-3-phosphate acyltransferase 1, mitochondrial (Gpam)
3. Transport: LPA(i-22:0/0:0) [Mitochondrial Outer Membrane] => LPA(i-22:0/0:0) [Endoplasmic Reticulum Membrane]
4. Anteisotridecanoyl-CoA + LPA(i-22:0/0:0) => Coenzyme A + PA(i-22:0/a-13:0); catalyst: 1-acyl-sn-glycerol-3-phosphate acyltransferase beta (Agpat2)
5. PA(i-22:0/a-13:0) + Water => DG(i-22:0/a-13:0/0:0) + Phosphate; catalyst: Phosphatidate phosphatase LPIN1 (Lpin1)
6. Isooctadecanoyl-CoA + DG(i-22:0/a-13:0/0:0) => Coenzyme A + TG(i-22:0/a-13:0/i-18:0); catalyst: Diacylglycerol O-acyltransferase 1 (Dgat1)

Linked pathways
Glycolysis via Dihydroxyacetone phosphate

Proteins
Diacylglycerol O-acyltransferase 1 (Dgat1, Q9Z2A7); Glycerol-3-phosphate acyltransferase 1, mitochondrial (Gpam, Q61586); Phosphatidate phosphatase LPIN1 (Lpin1, Q91ZP3); 1-acyl-sn-glycerol-3-phosphate acyltransferase beta (Agpat2, Q8K3K7); Glycerol-3-phosphate dehydrogenase [NAD(+)], cytoplasmic (Gpd1, P13707)

Metabolites
Anteisotridecanoyl-CoA; Coenzyme A; DG(i-22:0/a-13:0/0:0); Dihydroxyacetone phosphate; Glycerol 3-phosphate; Hydrogen Ion; Isodocosanoyl-CoA; Isooctadecanoyl-CoA; LPA(i-22:0/0:0); NAD; NADH; PA(i-22:0/a-13:0); Phosphate; TG(i-22:0/a-13:0/i-18:0); Water

Description
A triglyceride (TG, triacylglycerol, TAG, or triacylglyceride) is an ester derived from glycerol and three fatty acids. Triglycerides are the main constituents of body fat in humans and other animals, as well as vegetable fat. They are also present in the blood to enable the bidirectional transference of adipose fat and blood glucose from the liver, and are a major component of human skin oils (Wikipedia). De novo biosynthesis of triglycerides is also known as the phosphatidic acid pathway, and it is mainly associated with the liver and adipose tissue. All membrane-localized enzymes are coloured dark green in the image. First, dihydroxyacetone phosphate (or glycerone phosphate) from glycolysis is used by the cytosolic enzyme glycerol-3-phosphate dehydrogenase [NAD(+)] to synthesize sn-glycerol 3-phosphate. Second, the mitochondrial outer membrane enzyme glycerol-3-phosphate acyltransferase esterifies an acyl-group to the sn-1 position of sn-glycerol 3-phosphate to form 1-acyl-sn-glycerol 3-phosphate (lysophosphatidic acid or LPA). The next three steps are localized to the endoplasmic reticulum membrane. The enzyme 1-acyl-sn-glycerol-3-phosphate acyltransferase converts LPA into phosphatidic acid (1,2-diacyl-sn-glycerol 3-phosphate) by esterifying an acyl-group to the sn-2 position of the glycerol backbone. Next, magnesium-dependent phosphatidate phosphatase catalyzes the conversion of phosphatidic acid into diacylglycerol. Last, the enzyme diacylglycerol O-acyltransferase synthesizes triacylglycerol from diacylglycerol and a fatty acyl-CoA.

References
PMID 8944226, PMID 3027100, PMID 3755721, PMID 3015943, PMID 11792863, PMID 11138012, PMID 16141072